Glycerophospholipid metabolism in Saccharomyces cerevisiae S288C (part 1 of 3)
Subsystem of Model Exported from COBRA Toolbox (hongzhonglu/yeast_GEM_multi_omics_analysis), a genome-scale metabolic model of Saccharomyces cerevisiae S288C. It holds 296 reactions and 21 genes.

reaction | equation | compartment | EC | gene rule | PMID
ethanolamine kinase | ATP + ethanolamine => ADP + H+ + O-phosphoethanolamine | cytoplasm | - | EKI1 or CKI1 | -
glycerol-3-phosphate dehydrogenase (NAD) | dihydroxyacetone phosphate + H+ + NADH => glycerol 3-phosphate + NAD | cytoplasm | - | GPD1 or GPD2 | -
glycerophosphodiester phosphodiesterase (glycerophosphocholine) | H2O + sn-glycero-3-phosphocholine => choline + glycerol 3-phosphate + H+ | cytoplasm | - | GDE1 | -
CDP-diacylglycerol synthase (1-16:0, 2-16:1), ER membrane | H+ + phosphatidate (1-16:0, 2-16:1) + CTP <=> diphosphate + CDP-diacylglycerol (1-16:0, 2-16:1) | cytoplasm | - | CDS1 | -
PS synthase (1-16:0, 2-16:1), ER membrane | CDP-diacylglycerol (1-16:0, 2-16:1) + L-serine => 2 H+ + CMP + phosphatidyl-L-serine (1-16:0, 2-16:1) | cytoplasm | - | CHO1 | -
CDP-diacylglycerol synthase (1-16:1, 2-16:1), ER membrane | H+ + phosphatidate (1-16:1, 2-16:1) + CTP <=> diphosphate + CDP-diacylglycerol (1-16:1, 2-16:1) | cytoplasm | - | CDS1 | -
PS synthase (1-16:1, 2-16:1), ER membrane | CDP-diacylglycerol (1-16:1, 2-16:1) + L-serine => 2 H+ + CMP + phosphatidyl-L-serine (1-16:1, 2-16:1) | cytoplasm | - | CHO1 | -
CDP-diacylglycerol synthase (1-18:0, 2-16:1), ER membrane | H+ + phosphatidate (1-18:0, 2-16:1) + CTP <=> diphosphate + CDP-diacylglycerol (1-18:0, 2-16:1) | cytoplasm | - | CDS1 | -
PS synthase (1-18:0, 2-16:1), ER membrane | CDP-diacylglycerol (1-18:0, 2-16:1) + L-serine => 2 H+ + CMP + phosphatidyl-L-serine (1-18:0, 2-16:1) | cytoplasm | - | CHO1 | -
CDP-diacylglycerol synthase (1-18:1, 2-16:1), ER membrane | H+ + phosphatidate (1-18:1, 2-16:1) + CTP <=> diphosphate + CDP-diacylglycerol (1-18:1, 2-16:1) | cytoplasm | - | CDS1 | -
CDP-diacylglycerol synthase (1-16:0, 2-18:1), ER membrane | H+ + phosphatidate (1-16:0, 2-18:1) + CTP <=> diphosphate + CDP-diacylglycerol (1-16:0, 2-18:1) | cytoplasm | - | CDS1 | -
PS synthase (1-16:0, 2-18:1), ER membrane | CDP-diacylglycerol (1-16:0, 2-18:1) + L-serine => 2 H+ + CMP + phosphatidyl-L-serine (1-16:0, 2-18:1) | cytoplasm | - | CHO1 | -
CDP-diacylglycerol synthase (1-16:1, 2-18:1), ER membrane | H+ + phosphatidate (1-16:1, 2-18:1) + CTP <=> diphosphate + CDP-diacylglycerol (1-16:1, 2-18:1) | cytoplasm | - | CDS1 | -
CDP-diacylglycerol synthase (1-18:0, 2-18:1), ER membrane | H+ + phosphatidate (1-18:0, 2-18:1) + CTP <=> diphosphate + CDP-diacylglycerol (1-18:0, 2-18:1) | cytoplasm | - | CDS1 | -
CDP-diacylglycerol synthase (1-18:1, 2-18:1), ER membrane | H+ + phosphatidate (1-18:1, 2-18:1) + CTP <=> diphosphate + CDP-diacylglycerol (1-18:1, 2-18:1) | cytoplasm | - | CDS1 | -
CDP-diacylglycerol synthase (1-16:0, 2-16:1), mitochondrial membrane | phosphatidate (1-16:0, 2-16:1) + CTP + H+ <=> diphosphate + CDP-diacylglycerol (1-16:0, 2-16:1) | cytoplasm | - | CDS1 | -
CDP-diacylglycerol synthase (1-16:1, 2-16:1), mitochondrial membrane | CTP + H+ + phosphatidate (1-16:1, 2-16:1) <=> diphosphate + CDP-diacylglycerol (1-16:1, 2-16:1) | cytoplasm | - | CDS1 | -
CDP-diacylglycerol synthase (1-18:0, 2-16:1), mitochondrial membrane | CTP + H+ + phosphatidate (1-18:0, 2-16:1) <=> diphosphate + CDP-diacylglycerol (1-18:0, 2-16:1) | cytoplasm | - | CDS1 | -
phosphatidylglycerolphosphate synthase (1-18:0, 2-16:1), mitochondrial membrane | CDP-diacylglycerol (1-18:0, 2-16:1) + glycerol 3-phosphate => CMP + 3-(3-sn-phosphatidyl)-sn-glycerol 1-phosphate (1-18:0, 2-16:1) | cytoplasm | - | PGS1 | -
PGP phosphatase (1-18:0, 2-16:1), mitochondrial membrane | 3-(3-sn-phosphatidyl)-sn-glycerol 1-phosphate (1-18:0, 2-16:1) + H2O => 2 H+ + phosphate + phosphatidylglycerol (1-18:0, 2-16:1) | cytoplasm | - | GEP4 | -
CL synthase (1-18:0, 2-16:1, 3-18:0, 4-16:1), mitochondrial membrane | CDP-diacylglycerol (1-18:0, 2-16:1) + phosphatidylglycerol (1-18:0, 2-16:1) => 2 H+ + CMP + cardiolipin (1-18:0, 2-16:1, 3-18:0, 4-16:1) | cytoplasm | - | CRD1 | -
CL (1-18:0, 2-16:1, 3-18:0, 4-16:1) phospholipase (3-position), mitochondrial membrane | H2O + cardiolipin (1-18:0, 2-16:1, 3-18:0, 4-16:1) => H+ + stearate + monolysocardiolipin (1-18:0, 2-16:1, 4-16:1) | cytoplasm | - | CLD1 | -
MLCL (1-18:0, 2-16:1, 4-16:1):PC (1-16:0, 2-16:1) acyltransferase, mitochondrial membrane | monolysocardiolipin (1-18:0, 2-16:1, 4-16:1) + phosphatidylcholine (1-16:0, 2-16:1) <=> cardiolipin (1-18:0, 2-16:1, 3-16:1, 4-16:1) + 1-acylglycerophosphocholine (16:0) | cytoplasm | - | TAZ1 | -
MLCL (1-18:0, 2-16:1, 4-16:1):PC (1-16:1, 2-16:1) acyltransferase, mitochondrial membrane | monolysocardiolipin (1-18:0, 2-16:1, 4-16:1) + phosphatidylcholine (1-16:1, 2-16:1) <=> cardiolipin (1-18:0, 2-16:1, 3-16:1, 4-16:1) + 1-acylglycerophosphocholine (16:1) | cytoplasm | - | TAZ1 | -
MLCL (1-18:0, 2-16:1, 4-16:1):PC (1-18:0, 2-16:1) acyltransferase, mitochondrial membrane | monolysocardiolipin (1-18:0, 2-16:1, 4-16:1) + phosphatidylcholine (1-18:0, 2-16:1) <=> cardiolipin (1-18:0, 2-16:1, 3-16:1, 4-16:1) + 1-acylglycerophosphocholine (18:0) | cytoplasm | - | TAZ1 | -
MLCL (1-18:0, 2-16:1, 4-16:1):PC (1-18:1, 2-16:1) acyltransferase, mitochondrial membrane | monolysocardiolipin (1-18:0, 2-16:1, 4-16:1) + phosphatidylcholine (1-18:1, 2-16:1) <=> cardiolipin (1-18:0, 2-16:1, 3-16:1, 4-16:1) + 1-acylglycerophosphocholine (18:1) | cytoplasm | - | TAZ1 | -
MLCL (2-16:1, 3-16:0, 4-16:1):PC (1-18:1, 2-16:1) acyltransferase, mitochondrial membrane | monolysocardiolipin (2-16:1, 3-16:0, 4-16:1) + phosphatidylcholine (1-18:1, 2-16:1) <=> cardiolipin (1-16:1, 2-16:1, 3-16:0, 4-16:1) + 1-acylglycerophosphocholine (18:1) | cytoplasm | - | TAZ1 | -
MLCL (2-16:1, 3-16:0, 4-16:1):PC (1-16:0, 2-16:1) acyltransferase, mitochondrial membrane | monolysocardiolipin (2-16:1, 3-16:0, 4-16:1) + phosphatidylcholine (1-16:0, 2-16:1) <=> cardiolipin (1-16:1, 2-16:1, 3-16:0, 4-16:1) + 1-acylglycerophosphocholine (16:0) | cytoplasm | - | TAZ1 | -
MLCL (2-16:1, 3-16:0, 4-16:1):PC (1-16:1, 2-16:1) acyltransferase, mitochondrial membrane | monolysocardiolipin (2-16:1, 3-16:0, 4-16:1) + phosphatidylcholine (1-16:1, 2-16:1) <=> cardiolipin (1-16:1, 2-16:1, 3-16:0, 4-16:1) + 1-acylglycerophosphocholine (16:1) | cytoplasm | - | TAZ1 | -
MLCL (2-16:1, 3-16:0, 4-16:1):PC (1-18:0, 2-16:1) acyltransferase, mitochondrial membrane | monolysocardiolipin (2-16:1, 3-16:0, 4-16:1) + phosphatidylcholine (1-18:0, 2-16:1) <=> cardiolipin (1-16:1, 2-16:1, 3-16:0, 4-16:1) + 1-acylglycerophosphocholine (18:0) | cytoplasm | - | TAZ1 | -
MLCL (2-16:1, 3-16:0, 4-16:1):PC (1-18:0, 2-18:1) acyltransferase, mitochondrial membrane | monolysocardiolipin (2-16:1, 3-16:0, 4-16:1) + phosphatidylcholine (1-18:0, 2-18:1) <=> cardiolipin (1-18:1, 2-16:1, 3-16:0, 4-16:1) + 1-acylglycerophosphocholine (18:0) | cytoplasm | - | TAZ1 | -
MLCL (2-16:1, 3-16:0, 4-16:1):PC (1-16:0, 2-18:1) acyltransferase, mitochondrial membrane | monolysocardiolipin (2-16:1, 3-16:0, 4-16:1) + phosphatidylcholine (1-16:0, 2-18:1) <=> cardiolipin (1-18:1, 2-16:1, 3-16:0, 4-16:1) + 1-acylglycerophosphocholine (16:0) | cytoplasm | - | TAZ1 | -
MLCL (2-16:1, 3-16:0, 4-16:1):PC (1-16:1, 2-18:1) acyltransferase, mitochondrial membrane | monolysocardiolipin (2-16:1, 3-16:0, 4-16:1) + phosphatidylcholine (1-16:1, 2-18:1) <=> cardiolipin (1-18:1, 2-16:1, 3-16:0, 4-16:1) + 1-acylglycerophosphocholine (16:1) | cytoplasm | - | TAZ1 | -
MLCL (2-16:1, 3-16:0, 4-16:1):PC (1-18:1, 2-18:1) acyltransferase, mitochondrial membrane | monolysocardiolipin (2-16:1, 3-16:0, 4-16:1) + phosphatidylcholine (1-18:1, 2-18:1) <=> cardiolipin (1-18:1, 2-16:1, 3-16:0, 4-16:1) + 1-acylglycerophosphocholine (18:1) | cytoplasm | - | TAZ1 | -
MLCL (2-16:1, 3-16:1, 4-16:1):PC (1-18:1, 2-16:1) acyltransferase, mitochondrial membrane | monolysocardiolipin (2-16:1, 3-16:1, 4-16:1) + phosphatidylcholine (1-18:1, 2-16:1) <=> cardiolipin (1-16:1, 2-16:1, 3-16:1, 4-16:1) + 1-acylglycerophosphocholine (18:1) | cytoplasm | - | TAZ1 | -
MLCL (2-16:1, 3-16:1, 4-16:1):PC (1-16:0, 2-16:1) acyltransferase, mitochondrial membrane | monolysocardiolipin (2-16:1, 3-16:1, 4-16:1) + phosphatidylcholine (1-16:0, 2-16:1) <=> cardiolipin (1-16:1, 2-16:1, 3-16:1, 4-16:1) + 1-acylglycerophosphocholine (16:0) | cytoplasm | - | TAZ1 | -
MLCL (2-16:1, 3-16:1, 4-16:1):PC (1-16:1, 2-16:1) acyltransferase, mitochondrial membrane | monolysocardiolipin (2-16:1, 3-16:1, 4-16:1) + phosphatidylcholine (1-16:1, 2-16:1) <=> cardiolipin (1-16:1, 2-16:1, 3-16:1, 4-16:1) + 1-acylglycerophosphocholine (16:1) | cytoplasm | - | TAZ1 | -
MLCL (2-16:1, 3-16:1, 4-16:1):PC (1-18:0, 2-16:1) acyltransferase, mitochondrial membrane | monolysocardiolipin (2-16:1, 3-16:1, 4-16:1) + phosphatidylcholine (1-18:0, 2-16:1) <=> cardiolipin (1-16:1, 2-16:1, 3-16:1, 4-16:1) + 1-acylglycerophosphocholine (18:0) | cytoplasm | - | TAZ1 | -
MLCL (1-16:1, 2-16:1, 4-16:1):PC (1-16:0, 2-16:1) acyltransferase, mitochondrial membrane | monolysocardiolipin (1-16:1, 2-16:1, 4-16:1) + phosphatidylcholine (1-16:0, 2-16:1) <=> cardiolipin (1-16:1, 2-16:1, 3-16:1, 4-16:1) + 1-acylglycerophosphocholine (16:0) | cytoplasm | - | TAZ1 | -
MLCL (1-16:1, 2-16:1, 4-16:1):PC (1-16:1, 2-16:1) acyltransferase, mitochondrial membrane | monolysocardiolipin (1-16:1, 2-16:1, 4-16:1) + phosphatidylcholine (1-16:1, 2-16:1) <=> cardiolipin (1-16:1, 2-16:1, 3-16:1, 4-16:1) + 1-acylglycerophosphocholine (16:1) | cytoplasm | - | TAZ1 | -
MLCL (1-16:1, 2-16:1, 4-16:1):PC (1-18:0, 2-16:1) acyltransferase, mitochondrial membrane | monolysocardiolipin (1-16:1, 2-16:1, 4-16:1) + phosphatidylcholine (1-18:0, 2-16:1) <=> cardiolipin (1-16:1, 2-16:1, 3-16:1, 4-16:1) + 1-acylglycerophosphocholine (18:0) | cytoplasm | - | TAZ1 | -
MLCL (1-16:1, 2-16:1, 4-16:1):PC (1-18:1, 2-16:1) acyltransferase, mitochondrial membrane | monolysocardiolipin (1-16:1, 2-16:1, 4-16:1) + phosphatidylcholine (1-18:1, 2-16:1) <=> cardiolipin (1-16:1, 2-16:1, 3-16:1, 4-16:1) + 1-acylglycerophosphocholine (18:1) | cytoplasm | - | TAZ1 | -
MLCL (2-16:1, 3-16:1, 4-16:1):PC (1-18:1, 2-18:1) acyltransferase, mitochondrial membrane | monolysocardiolipin (2-16:1, 3-16:1, 4-16:1) + phosphatidylcholine (1-18:1, 2-18:1) <=> cardiolipin (1-18:1, 2-16:1, 3-16:1, 4-16:1) + 1-acylglycerophosphocholine (18:1) | cytoplasm | - | TAZ1 | -
MLCL (2-16:1, 3-16:1, 4-16:1):PC (1-16:0, 2-18:1) acyltransferase, mitochondrial membrane | monolysocardiolipin (2-16:1, 3-16:1, 4-16:1) + phosphatidylcholine (1-16:0, 2-18:1) <=> cardiolipin (1-18:1, 2-16:1, 3-16:1, 4-16:1) + 1-acylglycerophosphocholine (16:0) | cytoplasm | - | TAZ1 | -
MLCL (2-16:1, 3-16:1, 4-16:1):PC (1-16:1, 2-18:1) acyltransferase, mitochondrial membrane | monolysocardiolipin (2-16:1, 3-16:1, 4-16:1) + phosphatidylcholine (1-16:1, 2-18:1) <=> cardiolipin (1-18:1, 2-16:1, 3-16:1, 4-16:1) + 1-acylglycerophosphocholine (16:1) | cytoplasm | - | TAZ1 | -
MLCL (2-16:1, 3-16:1, 4-16:1):PC (1-18:0, 2-18:1) acyltransferase, mitochondrial membrane | monolysocardiolipin (2-16:1, 3-16:1, 4-16:1) + phosphatidylcholine (1-18:0, 2-18:1) <=> cardiolipin (1-18:1, 2-16:1, 3-16:1, 4-16:1) + 1-acylglycerophosphocholine (18:0) | cytoplasm | - | TAZ1 | -
MLCL (1-18:1, 2-16:1, 4-16:1):PC (1-16:0, 2-16:1) acyltransferase, mitochondrial membrane | monolysocardiolipin (1-18:1, 2-16:1, 4-16:1) + phosphatidylcholine (1-16:0, 2-16:1) <=> cardiolipin (1-18:1, 2-16:1, 3-16:1, 4-16:1) + 1-acylglycerophosphocholine (16:0) | cytoplasm | - | TAZ1 | -
MLCL (1-18:1, 2-16:1, 4-16:1):PC (1-16:1, 2-16:1) acyltransferase, mitochondrial membrane | monolysocardiolipin (1-18:1, 2-16:1, 4-16:1) + phosphatidylcholine (1-16:1, 2-16:1) <=> cardiolipin (1-18:1, 2-16:1, 3-16:1, 4-16:1) + 1-acylglycerophosphocholine (16:1) | cytoplasm | - | TAZ1 | -
MLCL (1-18:1, 2-16:1, 4-16:1):PC (1-18:0, 2-16:1) acyltransferase, mitochondrial membrane | monolysocardiolipin (1-18:1, 2-16:1, 4-16:1) + phosphatidylcholine (1-18:0, 2-16:1) <=> cardiolipin (1-18:1, 2-16:1, 3-16:1, 4-16:1) + 1-acylglycerophosphocholine (18:0) | cytoplasm | - | TAZ1 | -
MLCL (1-18:1, 2-16:1, 4-16:1):PC (1-18:1, 2-16:1) acyltransferase, mitochondrial membrane | monolysocardiolipin (1-18:1, 2-16:1, 4-16:1) + phosphatidylcholine (1-18:1, 2-16:1) <=> cardiolipin (1-18:1, 2-16:1, 3-16:1, 4-16:1) + 1-acylglycerophosphocholine (18:1) | cytoplasm | - | TAZ1 | -
MLCL (2-16:1, 3-18:0, 4-16:1):PC (1-18:1, 2-16:1) acyltransferase, mitochondrial membrane | monolysocardiolipin (2-16:1, 3-18:0, 4-16:1) + phosphatidylcholine (1-18:1, 2-16:1) <=> cardiolipin (1-16:1, 2-16:1, 3-18:0, 4-16:1) + 1-acylglycerophosphocholine (18:1) | cytoplasm | - | TAZ1 | -
MLCL (2-16:1, 3-18:0, 4-16:1):PC (1-16:0, 2-16:1) acyltransferase, mitochondrial membrane | monolysocardiolipin (2-16:1, 3-18:0, 4-16:1) + phosphatidylcholine (1-16:0, 2-16:1) <=> cardiolipin (1-16:1, 2-16:1, 3-18:0, 4-16:1) + 1-acylglycerophosphocholine (16:0) | cytoplasm | - | TAZ1 | -
MLCL (2-16:1, 3-18:0, 4-16:1):PC (1-16:1, 2-16:1) acyltransferase, mitochondrial membrane | monolysocardiolipin (2-16:1, 3-18:0, 4-16:1) + phosphatidylcholine (1-16:1, 2-16:1) <=> cardiolipin (1-16:1, 2-16:1, 3-18:0, 4-16:1) + 1-acylglycerophosphocholine (16:1) | cytoplasm | - | TAZ1 | -
MLCL (2-16:1, 3-18:0, 4-16:1):PC (1-18:0, 2-16:1) acyltransferase, mitochondrial membrane | monolysocardiolipin (2-16:1, 3-18:0, 4-16:1) + phosphatidylcholine (1-18:0, 2-16:1) <=> cardiolipin (1-16:1, 2-16:1, 3-18:0, 4-16:1) + 1-acylglycerophosphocholine (18:0) | cytoplasm | - | TAZ1 | -
MLCL (2-16:1, 3-18:0, 4-16:1):PC (1-18:0, 2-18:1) acyltransferase, mitochondrial membrane | monolysocardiolipin (2-16:1, 3-18:0, 4-16:1) + phosphatidylcholine (1-18:0, 2-18:1) <=> cardiolipin (1-18:1, 2-16:1, 3-18:0, 4-16:1) + 1-acylglycerophosphocholine (18:0) | cytoplasm | - | TAZ1 | -
MLCL (2-16:1, 3-18:0, 4-16:1):PC (1-16:0, 2-18:1) acyltransferase, mitochondrial membrane | monolysocardiolipin (2-16:1, 3-18:0, 4-16:1) + phosphatidylcholine (1-16:0, 2-18:1) <=> cardiolipin (1-18:1, 2-16:1, 3-18:0, 4-16:1) + 1-acylglycerophosphocholine (16:0) | cytoplasm | - | TAZ1 | -
MLCL (2-16:1, 3-18:0, 4-16:1):PC (1-16:1, 2-18:1) acyltransferase, mitochondrial membrane | monolysocardiolipin (2-16:1, 3-18:0, 4-16:1) + phosphatidylcholine (1-16:1, 2-18:1) <=> cardiolipin (1-18:1, 2-16:1, 3-18:0, 4-16:1) + 1-acylglycerophosphocholine (16:1) | cytoplasm | - | TAZ1 | -
MLCL (2-16:1, 3-18:0, 4-16:1):PC (1-18:1, 2-18:1) acyltransferase, mitochondrial membrane | monolysocardiolipin (2-16:1, 3-18:0, 4-16:1) + phosphatidylcholine (1-18:1, 2-18:1) <=> cardiolipin (1-18:1, 2-16:1, 3-18:0, 4-16:1) + 1-acylglycerophosphocholine (18:1) | cytoplasm | - | TAZ1 | -
MLCL (2-16:1, 3-18:1, 4-16:1):PC (1-18:1, 2-16:1) acyltransferase, mitochondrial membrane | monolysocardiolipin (2-16:1, 3-18:1, 4-16:1) + phosphatidylcholine (1-18:1, 2-16:1) <=> cardiolipin (1-16:1, 2-16:1, 3-18:1, 4-16:1) + 1-acylglycerophosphocholine (18:1) | cytoplasm | - | TAZ1 | -
MLCL (2-16:1, 3-18:1, 4-16:1):PC (1-16:0, 2-16:1) acyltransferase, mitochondrial membrane | monolysocardiolipin (2-16:1, 3-18:1, 4-16:1) + phosphatidylcholine (1-16:0, 2-16:1) <=> cardiolipin (1-16:1, 2-16:1, 3-18:1, 4-16:1) + 1-acylglycerophosphocholine (16:0) | cytoplasm | - | TAZ1 | -
MLCL (2-16:1, 3-18:1, 4-16:1):PC (1-16:1, 2-16:1) acyltransferase, mitochondrial membrane | monolysocardiolipin (2-16:1, 3-18:1, 4-16:1) + phosphatidylcholine (1-16:1, 2-16:1) <=> cardiolipin (1-16:1, 2-16:1, 3-18:1, 4-16:1) + 1-acylglycerophosphocholine (16:1) | cytoplasm | - | TAZ1 | -
MLCL (2-16:1, 3-18:1, 4-16:1):PC (1-18:0, 2-16:1) acyltransferase, mitochondrial membrane | monolysocardiolipin (2-16:1, 3-18:1, 4-16:1) + phosphatidylcholine (1-18:0, 2-16:1) <=> cardiolipin (1-16:1, 2-16:1, 3-18:1, 4-16:1) + 1-acylglycerophosphocholine (18:0) | cytoplasm | - | TAZ1 | -
MLCL (1-16:1, 2-16:1, 4-16:1):PC (1-16:0, 2-18:1) acyltransferase, mitochondrial membrane | monolysocardiolipin (1-16:1, 2-16:1, 4-16:1) + phosphatidylcholine (1-16:0, 2-18:1) <=> cardiolipin (1-16:1, 2-16:1, 3-18:1, 4-16:1) + 1-acylglycerophosphocholine (16:0) | cytoplasm | - | TAZ1 | -
MLCL (1-16:1, 2-16:1, 4-16:1):PC (1-16:1, 2-18:1) acyltransferase, mitochondrial membrane | monolysocardiolipin (1-16:1, 2-16:1, 4-16:1) + phosphatidylcholine (1-16:1, 2-18:1) <=> cardiolipin (1-16:1, 2-16:1, 3-18:1, 4-16:1) + 1-acylglycerophosphocholine (16:1) | cytoplasm | - | TAZ1 | -
MLCL (1-16:1, 2-16:1, 4-16:1):PC (1-18:0, 2-18:1) acyltransferase, mitochondrial membrane | monolysocardiolipin (1-16:1, 2-16:1, 4-16:1) + phosphatidylcholine (1-18:0, 2-18:1) <=> cardiolipin (1-16:1, 2-16:1, 3-18:1, 4-16:1) + 1-acylglycerophosphocholine (18:0) | cytoplasm | - | TAZ1 | -
MLCL (1-16:1, 2-16:1, 4-16:1):PC (1-18:1, 2-18:1) acyltransferase, mitochondrial membrane | monolysocardiolipin (1-16:1, 2-16:1, 4-16:1) + phosphatidylcholine (1-18:1, 2-18:1) <=> cardiolipin (1-16:1, 2-16:1, 3-18:1, 4-16:1) + 1-acylglycerophosphocholine (18:1) | cytoplasm | - | TAZ1 | -
MLCL (2-16:1, 3-18:1, 4-16:1):PC (1-18:1, 2-18:1) acyltransferase, mitochondrial membrane | monolysocardiolipin (2-16:1, 3-18:1, 4-16:1) + phosphatidylcholine (1-18:1, 2-18:1) <=> cardiolipin (1-18:1, 2-16:1, 3-18:1, 4-16:1) + 1-acylglycerophosphocholine (18:1) | cytoplasm | - | TAZ1 | -
MLCL (2-16:1, 3-18:1, 4-16:1):PC (1-16:0, 2-18:1) acyltransferase, mitochondrial membrane | monolysocardiolipin (2-16:1, 3-18:1, 4-16:1) + phosphatidylcholine (1-16:0, 2-18:1) <=> cardiolipin (1-18:1, 2-16:1, 3-18:1, 4-16:1) + 1-acylglycerophosphocholine (16:0) | cytoplasm | - | TAZ1 | -
MLCL (2-16:1, 3-18:1, 4-16:1):PC (1-16:1, 2-18:1) acyltransferase, mitochondrial membrane | monolysocardiolipin (2-16:1, 3-18:1, 4-16:1) + phosphatidylcholine (1-16:1, 2-18:1) <=> cardiolipin (1-18:1, 2-16:1, 3-18:1, 4-16:1) + 1-acylglycerophosphocholine (16:1) | cytoplasm | - | TAZ1 | -
MLCL (2-16:1, 3-18:1, 4-16:1):PC (1-18:0, 2-18:1) acyltransferase, mitochondrial membrane | monolysocardiolipin (2-16:1, 3-18:1, 4-16:1) + phosphatidylcholine (1-18:0, 2-18:1) <=> cardiolipin (1-18:1, 2-16:1, 3-18:1, 4-16:1) + 1-acylglycerophosphocholine (18:0) | cytoplasm | - | TAZ1 | -
MLCL (1-18:1, 2-16:1, 4-16:1):PC (1-16:0, 2-18:1) acyltransferase, mitochondrial membrane | monolysocardiolipin (1-18:1, 2-16:1, 4-16:1) + phosphatidylcholine (1-16:0, 2-18:1) <=> cardiolipin (1-18:1, 2-16:1, 3-18:1, 4-16:1) + 1-acylglycerophosphocholine (16:0) | cytoplasm | - | TAZ1 | -
MLCL (1-18:1, 2-16:1, 4-16:1):PC (1-16:1, 2-18:1) acyltransferase, mitochondrial membrane | monolysocardiolipin (1-18:1, 2-16:1, 4-16:1) + phosphatidylcholine (1-16:1, 2-18:1) <=> cardiolipin (1-18:1, 2-16:1, 3-18:1, 4-16:1) + 1-acylglycerophosphocholine (16:1) | cytoplasm | - | TAZ1 | -
MLCL (1-18:1, 2-16:1, 4-16:1):PC (1-18:0, 2-18:1) acyltransferase, mitochondrial membrane | monolysocardiolipin (1-18:1, 2-16:1, 4-16:1) + phosphatidylcholine (1-18:0, 2-18:1) <=> cardiolipin (1-18:1, 2-16:1, 3-18:1, 4-16:1) + 1-acylglycerophosphocholine (18:0) | cytoplasm | - | TAZ1 | -
MLCL (1-18:1, 2-16:1, 4-16:1):PC (1-18:1, 2-18:1) acyltransferase, mitochondrial membrane | monolysocardiolipin (1-18:1, 2-16:1, 4-16:1) + phosphatidylcholine (1-18:1, 2-18:1) <=> cardiolipin (1-18:1, 2-16:1, 3-18:1, 4-16:1) + 1-acylglycerophosphocholine (18:1) | cytoplasm | - | TAZ1 | -
MLCL (2-16:1, 3-16:0, 4-18:1):PC (1-18:1, 2-16:1) acyltransferase, mitochondrial membrane | monolysocardiolipin (2-16:1, 3-16:0, 4-18:1) + phosphatidylcholine (1-18:1, 2-16:1) <=> cardiolipin (1-16:1, 2-16:1, 3-16:0, 4-18:1) + 1-acylglycerophosphocholine (18:1) | cytoplasm | - | TAZ1 | -
CL (1-16:1, 2-16:1, 3-16:0, 4-18:1) phospholipase (3-position), mitochondrial membrane | H2O + cardiolipin (1-16:1, 2-16:1, 3-16:0, 4-18:1) => H+ + palmitate + monolysocardiolipin (1-16:1, 2-16:1, 4-18:1) | cytoplasm | - | CLD1 | -
MLCL (1-16:1, 2-16:1, 4-18:1):PC (1-16:0, 2-16:1) acyltransferase, mitochondrial membrane | monolysocardiolipin (1-16:1, 2-16:1, 4-18:1) + phosphatidylcholine (1-16:0, 2-16:1) <=> cardiolipin (1-16:1, 2-16:1, 3-16:1, 4-18:1) + 1-acylglycerophosphocholine (16:0) | cytoplasm | - | TAZ1 | -
MLCL (2-16:1, 3-16:1, 4-18:1):PC (1-16:0, 2-16:1) acyltransferase, mitochondrial membrane | monolysocardiolipin (2-16:1, 3-16:1, 4-18:1) + phosphatidylcholine (1-16:0, 2-16:1) <=> cardiolipin (1-16:1, 2-16:1, 3-16:1, 4-18:1) + 1-acylglycerophosphocholine (16:0) | cytoplasm | - | TAZ1 | -
MLCL (2-16:1, 3-16:1, 4-18:1):PC (1-16:1, 2-16:1) acyltransferase, mitochondrial membrane | monolysocardiolipin (2-16:1, 3-16:1, 4-18:1) + phosphatidylcholine (1-16:1, 2-16:1) <=> cardiolipin (1-16:1, 2-16:1, 3-16:1, 4-18:1) + 1-acylglycerophosphocholine (16:1) | cytoplasm | - | TAZ1 | -
MLCL (2-16:1, 3-16:1, 4-18:1):PC (1-18:0, 2-16:1) acyltransferase, mitochondrial membrane | monolysocardiolipin (2-16:1, 3-16:1, 4-18:1) + phosphatidylcholine (1-18:0, 2-16:1) <=> cardiolipin (1-16:1, 2-16:1, 3-16:1, 4-18:1) + 1-acylglycerophosphocholine (18:0) | cytoplasm | - | TAZ1 | -
MLCL (2-16:1, 3-16:1, 4-18:1):PC (1-18:1, 2-16:1) acyltransferase, mitochondrial membrane | monolysocardiolipin (2-16:1, 3-16:1, 4-18:1) + phosphatidylcholine (1-18:1, 2-16:1) <=> cardiolipin (1-16:1, 2-16:1, 3-16:1, 4-18:1) + 1-acylglycerophosphocholine (18:1) | cytoplasm | - | TAZ1 | -
MLCL (1-16:1, 2-16:1, 4-18:1):PC (1-16:1, 2-16:1) acyltransferase, mitochondrial membrane | monolysocardiolipin (1-16:1, 2-16:1, 4-18:1) + phosphatidylcholine (1-16:1, 2-16:1) <=> cardiolipin (1-16:1, 2-16:1, 3-16:1, 4-18:1) + 1-acylglycerophosphocholine (16:1) | cytoplasm | - | TAZ1 | -
MLCL (1-16:1, 2-16:1, 4-18:1):PC (1-18:0, 2-16:1) acyltransferase, mitochondrial membrane | monolysocardiolipin (1-16:1, 2-16:1, 4-18:1) + phosphatidylcholine (1-18:0, 2-16:1) <=> cardiolipin (1-16:1, 2-16:1, 3-16:1, 4-18:1) + 1-acylglycerophosphocholine (18:0) | cytoplasm | - | TAZ1 | -
MLCL (1-16:1, 2-16:1, 4-18:1):PC (1-18:1, 2-16:1) acyltransferase, mitochondrial membrane | monolysocardiolipin (1-16:1, 2-16:1, 4-18:1) + phosphatidylcholine (1-18:1, 2-16:1) <=> cardiolipin (1-16:1, 2-16:1, 3-16:1, 4-18:1) + 1-acylglycerophosphocholine (18:1) | cytoplasm | - | TAZ1 | -
MLCL (2-16:1, 3-16:0, 4-18:1):PC (1-18:1, 2-18:1) acyltransferase, mitochondrial membrane | monolysocardiolipin (2-16:1, 3-16:0, 4-18:1) + phosphatidylcholine (1-18:1, 2-18:1) <=> cardiolipin (1-18:1, 2-16:1, 3-16:0, 4-18:1) + 1-acylglycerophosphocholine (18:1) | cytoplasm | - | TAZ1 | -
MLCL (2-16:1, 3-16:0, 4-18:1):PC (1-16:0, 2-18:1) acyltransferase, mitochondrial membrane | monolysocardiolipin (2-16:1, 3-16:0, 4-18:1) + phosphatidylcholine (1-16:0, 2-18:1) <=> cardiolipin (1-18:1, 2-16:1, 3-16:0, 4-18:1) + 1-acylglycerophosphocholine (16:0) | cytoplasm | - | TAZ1 | -
MLCL (2-16:1, 3-16:0, 4-18:1):PC (1-16:1, 2-18:1) acyltransferase, mitochondrial membrane | monolysocardiolipin (2-16:1, 3-16:0, 4-18:1) + phosphatidylcholine (1-16:1, 2-18:1) <=> cardiolipin (1-18:1, 2-16:1, 3-16:0, 4-18:1) + 1-acylglycerophosphocholine (16:1) | cytoplasm | - | TAZ1 | -
MLCL (2-16:1, 3-16:0, 4-18:1):PC (1-18:0, 2-18:1) acyltransferase, mitochondrial membrane | monolysocardiolipin (2-16:1, 3-16:0, 4-18:1) + phosphatidylcholine (1-18:0, 2-18:1) <=> cardiolipin (1-18:1, 2-16:1, 3-16:0, 4-18:1) + 1-acylglycerophosphocholine (18:0) | cytoplasm | - | TAZ1 | -
MLCL (2-16:1, 3-16:0, 4-18:1):PC (1-18:0, 2-16:1) acyltransferase, mitochondrial membrane | monolysocardiolipin (2-16:1, 3-16:0, 4-18:1) + phosphatidylcholine (1-18:0, 2-16:1) <=> cardiolipin (1-16:1, 2-16:1, 3-16:0, 4-18:1) + 1-acylglycerophosphocholine (18:0) | cytoplasm | - | TAZ1 | -
MLCL (2-16:1, 3-16:0, 4-18:1):PC (1-16:0, 2-16:1) acyltransferase, mitochondrial membrane | monolysocardiolipin (2-16:1, 3-16:0, 4-18:1) + phosphatidylcholine (1-16:0, 2-16:1) <=> cardiolipin (1-16:1, 2-16:1, 3-16:0, 4-18:1) + 1-acylglycerophosphocholine (16:0) | cytoplasm | - | TAZ1 | -
MLCL (2-16:1, 3-16:0, 4-18:1):PC (1-16:1, 2-16:1) acyltransferase, mitochondrial membrane | monolysocardiolipin (2-16:1, 3-16:0, 4-18:1) + phosphatidylcholine (1-16:1, 2-16:1) <=> cardiolipin (1-16:1, 2-16:1, 3-16:0, 4-18:1) + 1-acylglycerophosphocholine (16:1) | cytoplasm | - | TAZ1 | -
MLCL (2-16:1, 3-16:1, 4-18:1):PC (1-16:1, 2-18:1) acyltransferase, mitochondrial membrane | monolysocardiolipin (2-16:1, 3-16:1, 4-18:1) + phosphatidylcholine (1-16:1, 2-18:1) <=> cardiolipin (1-18:1, 2-16:1, 3-16:1, 4-18:1) + 1-acylglycerophosphocholine (16:1) | cytoplasm | - | TAZ1 | -
MLCL (2-16:1, 3-16:1, 4-18:1):PC (1-16:0, 2-18:1) acyltransferase, mitochondrial membrane | monolysocardiolipin (2-16:1, 3-16:1, 4-18:1) + phosphatidylcholine (1-16:0, 2-18:1) <=> cardiolipin (1-18:1, 2-16:1, 3-16:1, 4-18:1) + 1-acylglycerophosphocholine (16:0) | cytoplasm | - | TAZ1 | -
MLCL (2-16:1, 3-16:1, 4-18:1):PC (1-18:0, 2-18:1) acyltransferase, mitochondrial membrane | monolysocardiolipin (2-16:1, 3-16:1, 4-18:1) + phosphatidylcholine (1-18:0, 2-18:1) <=> cardiolipin (1-18:1, 2-16:1, 3-16:1, 4-18:1) + 1-acylglycerophosphocholine (18:0) | cytoplasm | - | TAZ1 | -
MLCL (2-16:1, 3-16:1, 4-18:1):PC (1-18:1, 2-18:1) acyltransferase, mitochondrial membrane | monolysocardiolipin (2-16:1, 3-16:1, 4-18:1) + phosphatidylcholine (1-18:1, 2-18:1) <=> cardiolipin (1-18:1, 2-16:1, 3-16:1, 4-18:1) + 1-acylglycerophosphocholine (18:1) | cytoplasm | - | TAZ1 | -
MLCL (1-18:1, 2-16:1, 4-18:1):PC (1-16:0, 2-16:1) acyltransferase, mitochondrial membrane | monolysocardiolipin (1-18:1, 2-16:1, 4-18:1) + phosphatidylcholine (1-16:0, 2-16:1) <=> cardiolipin (1-18:1, 2-16:1, 3-16:1, 4-18:1) + 1-acylglycerophosphocholine (16:0) | cytoplasm | - | TAZ1 | -